A KEGG organism pathway
Organism: Lysobacter sp. FW306-1B-D06B (Prokaryotes > Bacteria > other Gammaproteobacteria > Lysobacter)
Derived from the reference map by orthology, which does not show that the pathway is active here.
Only part of this genome's gene assignments is listed here.

## Genes
* rplK (AAFF32_08765): large subunit ribosomal protein L11 [K02867]
* rplM (AAFF32_07205): 50S ribosomal protein L13 [K02871]
* rplN (AAFF32_08870): large subunit ribosomal protein L14 [K02874]
* rplP (AAFF32_08855): large subunit ribosomal protein L16 [K02878]
* rplR (AAFF32_08900): large subunit ribosomal protein L18 [K02881]
* rplX (AAFF32_08875): large subunit ribosomal protein L24 [K02895]
* rpmB (AAFF32_04235): large subunit ribosomal protein L28 [K02902]
* rplC (AAFF32_08820): large subunit ribosomal protein L3 [K02906]
* rpmG (AAFF32_04230): large subunit ribosomal protein L33 [K02913]
* ykgO (AAFF32_12345): large subunit ribosomal protein L36 [K02919]
* rpsA (AAFF32_12355): small subunit ribosomal protein S1 [K02945]
* rpsL (AAFF32_08795): small subunit ribosomal protein S12 [K02950]
* rpsN (AAFF32_08885): small subunit ribosomal protein S14 [K02954]
* rpsR (AAFF32_12225): small subunit ribosomal protein S18 [K02963]
* rpsS (AAFF32_08840): small subunit ribosomal protein S19 [K02965]
* rpsB (AAFF32_10465): small subunit ribosomal protein S2 [K02967]
* rpsU (AAFF32_01720): small subunit ribosomal protein S21 [K02970]
* rpsD (AAFF32_08935): small subunit ribosomal protein S4 [K02986]
* rpsF (AAFF32_12220): small subunit ribosomal protein S6 [K02990]
* rpsG (AAFF32_08800): small subunit ribosomal protein S7 [K02992]
* rpsH (AAFF32_08890): small subunit ribosomal protein S8 [K02994]
* rpsI (AAFF32_07210): small subunit ribosomal protein S9 [K02996]

The pathway described above: Ribosome - Lysobacter sp. FW306-1B-D06B
KEGG pathway lyf03010
Class: Genetic Information Processing > Translation
